Pathway: Phosphotransferase system (PTS) - Streptococcus sp. A12
KEGG pathway stra02060
Organism: Streptococcus sp. A12 (Prokaryotes > Bacteria > Bacilli > Streptococcus)
Projected from a reference pathway through KEGG orthologs, so not all of it need apply to this organism.
Class: Environmental Information Processing > Membrane transport

## Interactions and regulation (reference wiring, genes placed by orthology)
- Key: -> activation, -| inhibition, => induced expression, =| repressed expression, --- binding, -+- dissociation, ..> indirect effect, -/- lost interaction, ... state change.
- ATM98_01105 [ptsI] -> ATM98_01100 [ptsH] (phosphorylation)
- ATM98_01100 [ptsH] -> ATM98_05105 [scrA]; the complex of ATM98_08460 [lacE] + ATM98_08455 [lacF]; the complex of ATM98_01575 [celB]/ATM98_08250 [celB] + ATM98_08245 [celA] + ATM98_08240 [celC]; the complex of ATM98_07245 [manZ]/ATM98_08855 [manZ] + ATM98_07240 [manY]/ATM98_08860 [manY] + ATM98_07250 [manXa]/ATM98_08865 [manX]; ATM98_08060 [agaF]; the complex of ATM98_00885 [gatB] + ATM98_00890 [gatC] + ATM98_00880 [gatA] (phosphorylation)
- The complex of ATM98_07245 [manZ]/ATM98_08855 [manZ] + ATM98_07240 [manY]/ATM98_08860 [manY] + ATM98_07250 [manXa]/ATM98_08865 [manX] is linked to D-Mannose 6-phosphate (relation type not given)
- ATM98_05105 [scrA] is linked to Sucrose 6-phosphate (relation type not given)
- ATM98_08060 [agaF] is linked to D-Galactosamine 6-phosphate (relation type not given)
- ATM98_08060 [agaF] is linked to N-Acetyl-D-galactosamine 6-phosphate (relation type not given)
- The complex of ATM98_08460 [lacE] + ATM98_08455 [lacF] is linked to Lactose 6'-phosphate (relation type not given)
- The complex of ATM98_00885 [gatB] + ATM98_00890 [gatC] + ATM98_00880 [gatA] is linked to D-Galactose 6-phosphate (relation type not given)
- The complex of ATM98_01575 [celB]/ATM98_08250 [celB] + ATM98_08245 [celA] + ATM98_08240 [celC] is linked to N,N'-Diacetylchitobiose 6'-phosphate/6-Phospho-beta-D-glucosyl-(1,4)-D-glucose (relation type not given)
- ATM98_01100 [ptsH] -> ATM98_02760 [fruA] (phosphorylation)
- D-Mannose is linked to the complex of ATM98_07245 [manZ]/ATM98_08855 [manZ] + ATM98_07240 [manY]/ATM98_08860 [manY] + ATM98_07250 [manXa]/ATM98_08865 [manX] (relation type not given)
- ATM98_02765 [fruK] is linked to beta-D-Fructose 1,6-bisphosphate (relation type not given)
- Sucrose is linked to ATM98_05105 [scrA] (relation type not given)
- N-Acetyl-D-galactosamine is linked to ATM98_08060 [agaF] (relation type not given)
- D-Galactosamine is linked to ATM98_08060 [agaF] (relation type not given)
- Lactose is linked to the complex of ATM98_08460 [lacE] + ATM98_08455 [lacF] (relation type not given)
- D-Galactose is linked to the complex of ATM98_00885 [gatB] + ATM98_00890 [gatC] + ATM98_00880 [gatA] (relation type not given)
- Cellobiose/Chitobiose is linked to the complex of ATM98_01575 [celB]/ATM98_08250 [celB] + ATM98_08245 [celA] + ATM98_08240 [celC] (relation type not given)

## Genes
- ATM98_01105: phosphoenolpyruvate--protein phosphotransferase [K08483; EC 2.7.3.9]
- ATM98_01100: phosphocarrier protein HPr [K02784]
- ATM98_04770: PTS glucose/maltose transporter subunit IIBCA [K20108; EC 2.7.1.208]
- ATM98_05105: PTS beta-glucoside transporter subunit EIIBCA [K02810; EC 2.7.1.211]
- ATM98_08455: PTS lactose transporter subunit IIA [K02786; EC 2.7.1.207]
- ATM98_08460: PTS lactose transporter subunit IIBC [K02788; EC 2.7.1.207]
- ATM98_08240: PTS cellobiose transporter subunit IIA [K02759; EC 2.7.1.196, 2.7.1.205]
- ATM98_08245: PTS sugar transporter subunit IIB [K02760; EC 2.7.1.196, 2.7.1.205]
- ATM98_01575: PTS fructose transporter subunit IIA [K02761]
- ATM98_08250: PTS cellobiose transporter subunit IIC [K02761]
- ATM98_07250: PTS fructose transporter subunit IIA [K02793; EC 2.7.1.191]
- ATM98_08865: PTS mannose transporter subunit EIIAB [K02794; EC 2.7.1.191]
- ATM98_07240: PTS fructose transporter subunit IIC [K02795]
- ATM98_08860: PTS mannose/fructose/sorbose transporter subunit IIC [K02795]
- ATM98_07245: PTS fructose transporter subunit IID [K02796]
- ATM98_08855: PTS mannose family transporter subunit IID [K02796]
- ATM98_08060: PTS fructose transporter subunit IIA [K02744; EC 2.7.1.-]
- ATM98_00880: PTS fructose transporter subunit IIA [K20112; EC 2.7.1.204]
- ATM98_00885: PTS fructose transporter subunit IIB [K20113; EC 2.7.1.204]
- ATM98_00890: PTS galactitol transporter subunit IIC [K20114]
- ATM98_02760: PTS fructose transporter subunit IIC [K02770; EC 2.7.1.202]
- ATM98_02765: 1-phosphofructokinase [K00882; EC 2.7.1.56]
